Glycerophospholipid metabolism in Cardiobacterium hominis ATCC 15826
Subsystem of EMBL GEMs Cardiobacterium hominis ATCC 15826, a genome-scale metabolic model of Cardiobacterium hominis ATCC 15826. It holds 121 reactions and 17 genes.
The model file names no subsystems; reactions are grouped by the subsystem or pathway that their identifiers have in BiGG, VMH, KEGG or MetaCyc, so a group may be only a fragment of its pathway.

- 2-Acyl-sn-glycero-3-phosphoethanolamine (n-C16:0) + ATP + Hexadecanoate (n-C16:0) -> AMP + Phosphatidylethanolamine (dihexadecanoyl, n-C16:0) + Diphosphate in the cytosol. 2-acyl-glycerophospho-ethanolamine acyltransferase (n-C16:0) (EC 2.3.1.40), encoded by EL199_RS02365 or EL199_RS00150.
- 2-Acyl-sn-glycero-3-phosphoethanolamine (n-C18:0) + ATP + Octadecanoate (n-C18:0) -> AMP + Phosphatidylethanolamine (dioctadecanoyl, n-C18:0) + Diphosphate in the cytosol. 2-acyl-glycerophospho-ethanolamine acyltransferase (n-C18:0) (EC 2.3.1.40), encoded by EL199_RS02365 or EL199_RS00150.
- Dodecanoyl-ACP (n-C12:0ACP) + H+ + Phosphate -> Acyl carrier protein + Dodecanoly-phosphate (n-C12:0) in the cytosol. Acyl-(acyl carrier protein):phosphate acyltransferase (C12:0), encoded by plsX or (acpP and plsX).
- Dodecanoly-phosphate (n-C12:0) + Glycerol 3-phosphate -> 1-dodecanoyl-sn-glycerol 3-phosphate + H+ + Phosphate in the cytosol. Acyl-phosphate:glycerol-3-phosphate acyltransferase (C12:0), encoded by plsY.
- 1-dodecanoyl-sn-glycerol 3-phosphate + Dodecanoyl-ACP (n-C12:0ACP) -> Acyl carrier protein + 1,2-didodecanoyl-sn-glycerol 3-phosphate in the cytosol. 1-tetradecanoyl-sn-glycerol 3-phosphate O-acyltransferase (n-C12:0) (EC 2.3.1.51), encoded by EL199_RS04725.
- CTP + H+ + 1,2-didodecanoyl-sn-glycerol 3-phosphate -> CDP-1,2-didodecanoylglycerol + Diphosphate in the cytosol. CDP-diacylglycerol synthetase (n-C12:0) (EC 2.7.7.41), encoded by EL199_RS10890 or EL199_RS00155.
- CDP-1,2-didodecanoylglycerol + Glycerol 3-phosphate -> CMP + H+ + Phosphatidylglycerophosphate (didodecanoyl, n-C12:0) in the cytosol. Phosphatidylglycerol synthase (n-C12:0) (EC 2.7.8.5), encoded by pgsA.
- H2O + Phosphatidylglycerophosphate (didodecanoyl, n-C12:0) -> Phosphatidylglycerol (didodecanoyl, n-C12:0) + Phosphate in the cytosol. Phosphatidylglycerol phosphate phosphatase (n-C14:0) (EC 3.1.3.27), encoded by EL199_RS07215 or EL199_RS08960.
- CDP-1,2-didodecanoylglycerol + L-Serine -> CMP + H+ + Phosphatidylserine (didodecanoyl, n-C12:0) in the cytosol. Phosphatidylserine syntase (n-C12:0) (EC 2.7.8.8), encoded by pssA.
- H+ + Phosphatidylserine (didodecanoyl, n-C12:0) -> CO2 + Phosphatidylethanolamine (didodecanoyl, n-C12:0) in the cytosol. Phosphatidylserine decarboxylase (n-C12:0) (EC 4.1.1.65), encoded by asd.
- H+ + Myristoyl-ACP (n-C14:0ACP) + Phosphate -> Acyl carrier protein + Tetradecanoyl-phosphate (n-C14:0) in the cytosol. Acyl-(acyl carrier protein):phosphate acyltransferase (C14:0), encoded by plsX or (acpP and plsX).
- Glycerol 3-phosphate + Tetradecanoyl-phosphate (n-C14:0) -> 1-tetradecanoyl-sn-glycerol 3-phosphate + H+ + Phosphate in the cytosol. Acyl-phosphate:glycerol-3-phosphate acyltransferase (C14:0), encoded by plsY.
- 1-tetradecanoyl-sn-glycerol 3-phosphate + Myristoyl-ACP (n-C14:0ACP) -> Acyl carrier protein + 1,2-ditetradecanoyl-sn-glycerol 3-phosphate in the cytosol. 1-tetradecanoyl-sn-glycerol 3-phosphate O-acyltransferase (n-C14:0) (EC 2.3.1.51), encoded by EL199_RS04725.
- CTP + H+ + 1,2-ditetradecanoyl-sn-glycerol 3-phosphate -> CDP-1,2-ditetradecanoylglycerol + Diphosphate in the cytosol. CDP-diacylglycerol synthetase (n-C14:0) (EC 2.7.7.41), encoded by EL199_RS10890 or EL199_RS00155.
- CDP-1,2-ditetradecanoylglycerol + Glycerol 3-phosphate -> CMP + H+ + Phosphatidylglycerophosphate (ditetradecanoyl, n-C14:0) in the cytosol. Phosphatidylglycerol synthase (n-C14:0), no gene assigned.
- H2O + Phosphatidylglycerophosphate (ditetradecanoyl, n-C14:0) -> Phosphatidylglycerol (ditetradecanoyl, n-C14:0) + Phosphate in the cytosol. Phosphatidylglycerol phosphate phosphatase (n-C14:0), encoded by EL199_RS07215 or EL199_RS08960.
- CDP-1,2-ditetradecanoylglycerol + L-Serine -> CMP + H+ + Phosphatidylserine (ditetradecanoyl, n-C14:0) in the cytosol. Phosphatidylserine syntase (n-C14:0), encoded by pssA.
- H+ + Phosphatidylserine (ditetradecanoyl, n-C14:0) -> CO2 + Phosphatidylethanolamine (ditetradecanoyl, n-C14:0) in the cytosol. Phosphatidylserine decarboxylase (n-C14:0), encoded by asd.
- H+ + Phosphate + Cis-tetradec-7-enoyl-[acyl-carrier protein] (n-C14:1) -> Acyl carrier protein + Tetradecanoyl-phosphate (n-C14:1) in the cytosol. Acyl-(acyl carrier protein):phosphate acyltransferase (C14:1), encoded by plsX or (acpP and plsX).
- Glycerol 3-phosphate + Tetradecanoyl-phosphate (n-C14:1) -> 1-tetradec-7-enoyl-sn-glycerol 3-phosphate + H+ + Phosphate in the cytosol. Acyl-phosphate:glycerol-3-phosphate acyltransferase (C14:1), encoded by plsY.
- 1-tetradec-7-enoyl-sn-glycerol 3-phosphate + Cis-tetradec-7-enoyl-[acyl-carrier protein] (n-C14:1) -> Acyl carrier protein + 1,2-ditetradec-7-enoyl-sn-glycerol 3-phosphate in the cytosol. 1-tetradec-7-enoyl-sn-glycerol 3-phosphate O-acyltransferase (n-C14:1) (EC 2.3.1.51), encoded by EL199_RS04725.
- CTP + H+ + 1,2-ditetradec-7-enoyl-sn-glycerol 3-phosphate -> CDP-1,2-ditetradec-7-enoylglycerol + Diphosphate in the cytosol. CDP-diacylglycerol synthetase (n-C14:1) (EC 2.7.7.41), encoded by EL199_RS10890 or EL199_RS00155.
- CDP-1,2-ditetradec-7-enoylglycerol + Glycerol 3-phosphate -> CMP + H+ + Phosphatidylglycerophosphate (ditetradec-7-enoyl, n-C14:1) in the cytosol. Phosphatidylglycerol synthase (n-C14:1), no gene assigned.
- H2O + Phosphatidylglycerophosphate (ditetradec-7-enoyl, n-C14:1) -> Phosphatidylglycerol (ditetradec-7-enoyl, n-C14:1) + Phosphate in the cytosol. Phosphatidylglycerol phosphate phosphatase (n-C14:1), encoded by EL199_RS07215 or EL199_RS08960.
- CDP-1,2-ditetradec-7-enoylglycerol + L-Serine -> CMP + H+ + Phosphatidylserine (ditetradec-7-enoyl, n-C14:1) in the cytosol. Phosphatidylserine syntase (n-C14:1), encoded by pssA.
- H+ + Phosphatidylserine (ditetradec-7-enoyl, n-C14:1) -> CO2 + Phosphatidylethanolamine (ditetradec-7-enoyl, n-C14:1) in the cytosol. Phosphatidylserine decarboxylase (n-C14:1), encoded by asd.
- H+ + Palmitoyl-ACP (n-C16:0ACP) + Phosphate -> Acyl carrier protein + Hexadecanoyl-phosphate (n-C16:0) in the cytosol. Acyl-(acyl carrier protein):phosphate acyltransferase (C16:0), encoded by plsX or (acpP and plsX).
- Glycerol 3-phosphate + Hexadecanoyl-phosphate (n-C16:0) -> 1-hexadecanoyl-sn-glycerol 3-phosphate + H+ + Phosphate in the cytosol. Acyl-phosphate:glycerol-3-phosphate acyltransferase (C16:0), encoded by plsY.
- 1-hexadecanoyl-sn-glycerol 3-phosphate + Palmitoyl-ACP (n-C16:0ACP) -> Acyl carrier protein + 1,2-dihexadecanoyl-sn-glycerol 3-phosphate in the cytosol. 1-hexadecanoyl-sn-glycerol 3-phosphate O-acyltransferase (n-C16:0) (EC 2.3.1.51), encoded by EL199_RS04725.
- CTP + H+ + 1,2-dihexadecanoyl-sn-glycerol 3-phosphate -> CDP-1,2-dihexadecanoylglycerol + Diphosphate in the cytosol. CDP-diacylglycerol synthetase (n-C16:0) (EC 2.7.7.41), encoded by EL199_RS10890 or EL199_RS00155.
- CDP-1,2-dihexadecanoylglycerol + Glycerol 3-phosphate -> CMP + H+ + Phosphatidylglycerophosphate (dihexadecanoyl, n-C16:0) in the cytosol. Phosphatidylglycerol synthase (n-C16:0) (EC 2.7.8.5), encoded by pgsA.
- H2O + Phosphatidylglycerophosphate (dihexadecanoyl, n-C16:0) -> Phosphatidylglycerol (dihexadecanoyl, n-C16:0) + Phosphate in the cytosol. Phosphatidylglycerol phosphate phosphatase (n-C16:0) (EC 3.1.3.27), encoded by EL199_RS07215 or EL199_RS08960.
- CDP-1,2-dihexadecanoylglycerol + L-Serine -> CMP + H+ + Phosphatidylserine (dihexadecanoyl, n-C16:0) in the cytosol. Phosphatidylserine syntase (n-C16:0) (EC 2.7.8.8), encoded by pssA.
- H+ + Phosphatidylserine (dihexadecanoyl, n-C16:0) -> CO2 + Phosphatidylethanolamine (dihexadecanoyl, n-C16:0) in the cytosol. Phosphatidylserine decarboxylase (n-C16:0) (EC 4.1.1.65), encoded by asd.
- H+ + Cis-hexadec-9-enoyl-[acyl-carrier protein] (n-C16:1) + Phosphate -> Acyl carrier protein + Hexadecanoyl-phosphate (n-C16:1) in the cytosol. Acyl-(acyl carrier protein):phosphate acyltransferase (C16:1), encoded by plsX or (acpP and plsX).
- Glycerol 3-phosphate + Hexadecanoyl-phosphate (n-C16:1) -> 1-hexadec-9-enoyl-sn-glycerol 3-phosphate + H+ + Phosphate in the cytosol. Acyl-phosphate:glycerol-3-phosphate acyltransferase (C16:1), encoded by plsY.
- 1-hexadec-9-enoyl-sn-glycerol 3-phosphate + Cis-hexadec-9-enoyl-[acyl-carrier protein] (n-C16:1) -> Acyl carrier protein + 1,2-dihexadec-9-enoyl-sn-glycerol 3-phosphate in the cytosol. 1-hexadec-7-enoyl-sn-glycerol 3-phosphate O-acyltransferase (n-C16:1) (EC 2.3.1.51), encoded by EL199_RS04725.
- CTP + H+ + 1,2-dihexadec-9-enoyl-sn-glycerol 3-phosphate -> CDP-1,2-dihexadec-9-enoylglycerol + Diphosphate in the cytosol. CDP-diacylglycerol synthetase (n-C16:1) (EC 2.7.7.41), encoded by EL199_RS10890 or EL199_RS00155.
- CDP-1,2-dihexadec-9-enoylglycerol + Glycerol 3-phosphate -> CMP + H+ + Phosphatidylglycerophosphate (dihexadec-9-enoyl, n-C16:1) in the cytosol. Phosphatidylglycerol synthase (n-C16:1) (EC 2.7.8.5), encoded by pgsA.
- H2O + Phosphatidylglycerophosphate (dihexadec-9-enoyl, n-C16:1) -> Phosphatidylglycerol (dihexadec-9-enoyl, n-C16:1) + Phosphate in the cytosol. Phosphatidylglycerol phosphate phosphatase (n-C16:1) (EC 3.1.3.27), encoded by EL199_RS07215 or EL199_RS08960.
- CDP-1,2-dihexadec-9-enoylglycerol + L-Serine -> CMP + H+ + Phosphatidylserine (dihexadec-9-enoyl, n-C16:1) in the cytosol. Phosphatidylserine syntase (n-C16:1) (EC 2.7.8.8), encoded by pssA.
- H+ + Phosphatidylserine (dihexadec-9-enoyl, n-C16:1) -> CO2 + Phosphatidylethanolamine (dihexadec-9enoyl, n-C16:1) in the cytosol. Phosphatidylserine decarboxylase (n-C16:1) (EC 4.1.1.65), encoded by asd.
- H2O + 1,2-dihexadec-9-enoyl-sn-glycerol 3-phosphate -> 1,2-Diacyl-sn-glycerol (dihexadec-9-enoyl, n-C16:1) + Phosphate in the cytosol. Phosphatidate phosphatase (n-C16:1), encoded by EL199_RS08960.
- 1,2-Diacyl-sn-glycerol (dihexadec-9-enoyl, n-C16:1) + ATP -> ADP + H+ + 1,2-dihexadec-9-enoyl-sn-glycerol 3-phosphate in the cytosol. Diacylglycerol kinase (n-C16:1), no gene assigned.
- H+ + Octadecanoyl-ACP (n-C18:0ACP) + Phosphate -> Acyl carrier protein + Octadecanoyl-phosphate (n-C18:0) in the cytosol. Acyl-(acyl carrier protein):phosphate acyltransferase (C18:0), encoded by plsX or (acpP and plsX).
- Glycerol 3-phosphate + Octadecanoyl-phosphate (n-C18:0) -> 1-octadecanoyl-sn-glycerol 3-phosphate + H+ + Phosphate in the cytosol. Acyl-phosphate:glycerol-3-phosphate acyltransferase (C18:0), encoded by plsY.
- 1-octadecanoyl-sn-glycerol 3-phosphate + Octadecanoyl-ACP (n-C18:0ACP) -> Acyl carrier protein + 1,2-dioctadecanoyl-sn-glycerol 3-phosphate in the cytosol. 1-octadecanoyl-sn-glycerol 3-phosphate O-acyltransferase (n-C18:0) (EC 2.3.1.51), encoded by EL199_RS04725.
- CTP + H+ + 1,2-dioctadecanoyl-sn-glycerol 3-phosphate -> CDP-1,2-dioctadecanoylglycerol + Diphosphate in the cytosol. CDP-diacylglycerol synthetase (n-C18:0) (EC 2.7.7.41), encoded by EL199_RS10890 or EL199_RS00155.
- CDP-1,2-dioctadecanoylglycerol + Glycerol 3-phosphate -> CMP + H+ + Phosphatidylglycerophosphate (dioctadecanoyl, n-C18:0) in the cytosol. Phosphatidylglycerol synthase (n-C18:0) (EC 2.7.8.5), encoded by pgsA.
- H2O + Phosphatidylglycerophosphate (dioctadecanoyl, n-C18:0) -> Phosphatidylglycerol (dioctadecanoyl, n-C18:0) + Phosphate in the cytosol. Phosphatidylglycerol phosphate phosphatase (n-C18:0) (EC 3.1.3.27), encoded by EL199_RS07215 or EL199_RS08960.
- CDP-1,2-dioctadecanoylglycerol + L-Serine -> CMP + H+ + Phosphatidylserine (dioctadecanoyl, n-C18:0) in the cytosol. Phosphatidylserine syntase (n-C18:0) (EC 2.7.8.8), encoded by pssA.
- H+ + Phosphatidylserine (dioctadecanoyl, n-C18:0) -> CO2 + Phosphatidylethanolamine (dioctadecanoyl, n-C18:0) in the cytosol. Phosphatidylserine decarboxylase (n-C18:0) (EC 4.1.1.65), encoded by asd.
- H+ + Cis-octadec-11-enoyl-[acyl-carrier protein] (n-C18:1) + Phosphate -> Acyl carrier protein + Octadecanoyl-phosphate (n-C18:1) in the cytosol. Acyl-(acyl carrier protein):phosphate acyltransferase (C18:1), encoded by plsX or (acpP and plsX).
- Glycerol 3-phosphate + Octadecanoyl-phosphate (n-C18:1) -> 1-octadec-11-enoyl-sn-glycerol 3-phosphate + H+ + Phosphate in the cytosol. Acyl-phosphate:glycerol-3-phosphate acyltransferase (C18:1), encoded by plsY.
- 1-octadec-11-enoyl-sn-glycerol 3-phosphate + Cis-octadec-11-enoyl-[acyl-carrier protein] (n-C18:1) -> Acyl carrier protein + 1,2-dioctadec-11-enoyl-sn-glycerol 3-phosphate in the cytosol. 1-octadec-7-enoyl-sn-glycerol 3-phosphate O-acyltransferase (n-C18:1) (EC 2.3.1.51), encoded by EL199_RS04725.
- CTP + H+ + 1,2-dioctadec-11-enoyl-sn-glycerol 3-phosphate -> CDP-1,2-dioctadec-11-enoylglycerol + Diphosphate in the cytosol. CDP-diacylglycerol synthetase (n-C18:1) (EC 2.7.7.41), encoded by EL199_RS10890 or EL199_RS00155.
- CDP-1,2-dioctadec-11-enoylglycerol + Glycerol 3-phosphate -> CMP + H+ + Phosphatidylglycerophosphate (dioctadec-11-enoyl, n-C18:1) in the cytosol. Phosphatidylglycerol synthase (n-C18:1) (EC 2.7.8.5), encoded by pgsA.
- H2O + Phosphatidylglycerophosphate (dioctadec-11-enoyl, n-C18:1) -> Phosphatidylglycerol (dioctadec-11-enoyl, n-C18:1) + Phosphate in the cytosol. Phosphatidylglycerol phosphate phosphatase (n-C18:1) (EC 3.1.3.27), encoded by EL199_RS07215 or EL199_RS08960.
- CDP-1,2-dioctadec-11-enoylglycerol + L-Serine -> CMP + H+ + Phosphatidylserine (dioctadec-11-enoyl, n-C18:1) in the cytosol. Phosphatidylserine syntase (n-C18:1) (EC 2.7.8.8), encoded by pssA.
- H+ + Phosphatidylserine (dioctadec-11-enoyl, n-C18:1) -> CO2 + Phosphatidylethanolamine (dioctadec-11-enoyl, n-C18:1) in the cytosol. Phosphatidylserine decarboxylase (n-C18:1) (EC 4.1.1.65), encoded by asd.
- H2O + 1,2-dioctadec-11-enoyl-sn-glycerol 3-phosphate -> 1,2-Diacyl-sn-glycerol (dioctadec-11-enoyl, n-C18:1) + Phosphate in the cytosol. Phosphatidate phosphatase (n-C18:1), encoded by EL199_RS08960.
- 1,2-Diacyl-sn-glycerol (dioctadec-11-enoyl, n-C18:1) + ATP -> ADP + H+ + 1,2-dioctadec-11-enoyl-sn-glycerol 3-phosphate in the cytosol. Diacylglycerol kinase (n-C18:1), no gene assigned.
- 1,2-Diacyl-sn-glycerol (didodecanoyl, n-C12:0) + ATP -> ADP + H+ + 1,2-didodecanoyl-sn-glycerol 3-phosphate in the cytosol. Diacylglycerol kinase (n-C12:0), no gene assigned.
- 1,2-Diacyl-sn-glycerol (ditetradecanoyl, n-C14:0) + ATP -> ADP + H+ + 1,2-ditetradecanoyl-sn-glycerol 3-phosphate in the cytosol. Diacylglycerol kinase (n-C14:0), no gene assigned.
- Dihydroxyacetone phosphate + H+ + NADPH -> Glycerol 3-phosphate + NADP+ in the cytosol. Glycerol-3-phosphate dehydrogenase (NADP) (EC 1.1.1.94), encoded by EL199_RS07250.
- Dodecanoyl-ACP (n-C12:0ACP) + Glycerol 3-phosphate -> 1-dodecanoyl-sn-glycerol 3-phosphate + Acyl carrier protein in the cytosol. Glycerol-3-phosphate acyltransferase (C12:0) (EC 2.3.1.15), encoded by plsX.
- Glycerol 3-phosphate + Myristoyl-ACP (n-C14:0ACP) -> 1-tetradecanoyl-sn-glycerol 3-phosphate + Acyl carrier protein in the cytosol. Glycerol-3-phosphate acyltransferase (C14:0) (EC 2.3.1.15), encoded by plsX.
- Glycerol 3-phosphate + Palmitoyl-ACP (n-C16:0ACP) -> 1-hexadecanoyl-sn-glycerol 3-phosphate + Acyl carrier protein in the cytosol. Glycerol-3-phosphate acyltransferase (C16:0) (EC 2.3.1.15), encoded by plsX.
- Glycerol 3-phosphate + Cis-hexadec-9-enoyl-[acyl-carrier protein] (n-C16:1) -> 1-hexadec-9-enoyl-sn-glycerol 3-phosphate + Acyl carrier protein in the cytosol. Glycerol-3-phosphate acyltransferase (C16:1) (EC 2.3.1.15), encoded by plsX.
- Glycerol 3-phosphate + Octadecanoyl-ACP (n-C18:0ACP) -> 1-octadecanoyl-sn-glycerol 3-phosphate + Acyl carrier protein in the cytosol. Glycerol-3-phosphate acyltransferase (C18:0) (EC 2.3.1.15), encoded by plsX.
- Glycerol 3-phosphate + Cis-octadec-11-enoyl-[acyl-carrier protein] (n-C18:1) -> 1-octadec-11-enoyl-sn-glycerol 3-phosphate + Acyl carrier protein in the cytosol. Glycerol-3-phosphate acyltransferase (C18:1) (EC 2.3.1.15), encoded by plsX.
- Sn-Glycero-3-phosphoethanolamine + H2O -> Ethanolamine + Glycerol 3-phosphate + H+ in the cytosol. Glycerophosphodiester phosphodiesterase (Glycerophosphoethanolamine) (EC 3.1.4.46), encoded by EL199_RS10980.
- H2O + Phosphatidylglycerophosphate (didodecanoyl, n-C12:0) -> Phosphatidylglycerol (didodecanoyl, n-C12:0) + Phosphate in the periplasm. Phosphatidylglycerol phosphate phosphatase (periplasm, n-C14:0) (EC 3.1.3.27), encoded by EL199_RS07215 or EL199_RS08960.
- 2 Phosphatidylglycerol (didodecanoyl, n-C12:0) <-> Cardiolipin (tetradodecanoyl, n-C12:0) + Glycerol in the periplasm. Cardiolipin synthase (periplasmic, n-C12:0), encoded by cls.
- Cardiolipin (tetradodecanoyl, n-C12:0) + H2O -> H+ + 1,2-didodecanoyl-sn-glycerol 3-phosphate + Phosphatidylglycerol (didodecanoyl, n-C12:0) in the periplasm. Cardiolipin hydrolase (periplasm, n-C12:0), no gene assigned.
- H2O + 1,2-didodecanoyl-sn-glycerol 3-phosphate -> 1,2-Diacyl-sn-glycerol (didodecanoyl, n-C12:0) + Phosphate in the periplasm. Phosphatidate phosphatase (periplasmic, n-C12:0), encoded by EL199_RS08960.
- H2O + 1,2-didodecanoyl-sn-glycerol 3-phosphate -> 1-dodecanoyl-sn-glycerol 3-phosphate + Dodecanoate (n-C12:0) + H+ in the periplasm. Phospholipase A2 (phosphatidate, n-C12:0) (periplasm) (EC 3.1.1.4), no gene assigned.
- 1-dodecanoyl-sn-glycerol 3-phosphate + H2O -> Dodecanoate (n-C12:0) + Glycerol 3-phosphate + H+ in the periplasm. Lysophospholipase L1 (2-acylglycerophosphotidate, n-C12:0) (periplasm) (EC 3.1.1.5), encoded by EL199_RS09880.
- 2 Phosphatidylglycerol (ditetradecanoyl, n-C14:0) <-> Cardiolipin (tetratetradecanoyl, n-C14:0) + Glycerol in the periplasm. Cardiolipin synthase (periplasmic, n-C14:0), encoded by cls.
- Cardiolipin (tetratetradecanoyl, n-C14:0) + H2O -> H+ + 1,2-ditetradecanoyl-sn-glycerol 3-phosphate + Phosphatidylglycerol (ditetradecanoyl, n-C14:0) in the periplasm. Cardiolipin hydrolase (periplasm, n-C14:0), no gene assigned.
- H2O + 1,2-ditetradecanoyl-sn-glycerol 3-phosphate -> 1,2-Diacyl-sn-glycerol (ditetradecanoyl, n-C14:0) + Phosphate in the periplasm. Phosphatidate phosphatase (periplasmic, n-C14:0), encoded by EL199_RS08960.
- H2O + 1,2-ditetradecanoyl-sn-glycerol 3-phosphate -> 1-tetradecanoyl-sn-glycerol 3-phosphate + H+ + Tetradecanoate (n-C14:0) in the periplasm. Phospholipase A2 (phosphatidate, n-C14:0) (periplasm) (EC 3.1.1.4), no gene assigned.
- 1-tetradecanoyl-sn-glycerol 3-phosphate + H2O -> Glycerol 3-phosphate + H+ + Tetradecanoate (n-C14:0) in the periplasm. Lysophospholipase L1 (2-acylglycerophosphotidate, n-C14:0) (periplasm) (EC 3.1.1.5), encoded by EL199_RS09880.
- 2 Phosphatidylglycerol (ditetradec-7-enoyl, n-C14:1) <-> Cardiolipin (tetratetradec-7-enoyl, n-C14:1) + Glycerol in the periplasm. Cardiolipin synthase (periplasmic, n-C14:1), encoded by cls.
- Cardiolipin (tetratetradec-7-enoyl, n-C14:1) + H2O -> H+ + 1,2-ditetradec-7-enoyl-sn-glycerol 3-phosphate + Phosphatidylglycerol (ditetradec-7-enoyl, n-C14:1) in the periplasm. Cardiolipin hydrolase (periplasm, n-C14:1), no gene assigned.
- H2O + 1,2-ditetradec-7-enoyl-sn-glycerol 3-phosphate -> 1-tetradec-7-enoyl-sn-glycerol 3-phosphate + H+ + Tetradecenoate (n-C14:1) in the periplasm. Phospholipase A2 (phosphatidate, n-C14:1) (periplasm) (EC 3.1.1.4), no gene assigned.
- 1-tetradec-7-enoyl-sn-glycerol 3-phosphate + H2O -> Glycerol 3-phosphate + H+ + Tetradecenoate (n-C14:1) in the periplasm. Lysophospholipase L1 (2-acylglycerophosphotidate, n-C14:1) (periplasm) (EC 3.1.1.5), encoded by EL199_RS09880.
- 2 Phosphatidylglycerol (dihexadecanoyl, n-C16:0) <-> Cardiolipin (tetrahexadecanoyl, n-C16:0) + Glycerol in the periplasm. Cardiolipin synthase (periplasmic, n-C16:0), encoded by cls.
- Cardiolipin (tetrahexadecanoyl, n-C16:0) + H2O -> H+ + 1,2-dihexadecanoyl-sn-glycerol 3-phosphate + Phosphatidylglycerol (dihexadecanoyl, n-C16:0) in the periplasm. Cardiolipin hydrolase (periplasm, n-C16:0), no gene assigned.
- H2O + 1,2-dihexadecanoyl-sn-glycerol 3-phosphate -> 1-hexadecanoyl-sn-glycerol 3-phosphate + H+ + Hexadecanoate (n-C16:0) in the periplasm. Phospholipase A2 (phosphatidate, n-C16:0) (periplasm) (EC 3.1.1.4), no gene assigned.
- 1-hexadecanoyl-sn-glycerol 3-phosphate + H2O -> Glycerol 3-phosphate + H+ + Hexadecanoate (n-C16:0) in the periplasm. Lysophospholipase L1 (2-acylglycerophosphotidate, n-C16:0) (periplasm) (EC 3.1.1.5), encoded by EL199_RS09880.
- 2 Phosphatidylglycerol (dihexadec-9-enoyl, n-C16:1) <-> Cardiolipin (tetrahexadec-9-enoyl, n-C16:1) + Glycerol in the periplasm. Cardiolipin synthase (periplasmic, n-C16:1), encoded by cls.
- Cardiolipin (tetrahexadec-9-enoyl, n-C16:1) + H2O -> H+ + 1,2-dihexadec-9-enoyl-sn-glycerol 3-phosphate + Phosphatidylglycerol (dihexadec-9-enoyl, n-C16:1) in the periplasm. Cardiolipin hydrolase (periplasm, n-C16:1), no gene assigned.
- H2O + 1,2-dihexadec-9-enoyl-sn-glycerol 3-phosphate -> 1,2-Diacyl-sn-glycerol (dihexadec-9-enoyl, n-C16:1) + Phosphate in the periplasm. Phosphatidate phosphatase (periplasmic, n-C16:1), encoded by EL199_RS08960.
- H2O + 1,2-dihexadec-9-enoyl-sn-glycerol 3-phosphate -> 1-hexadec-9-enoyl-sn-glycerol 3-phosphate + H+ + Hexadecenoate (n-C16:1) in the periplasm. Phospholipase A2 (phosphatidate, n-C16:1) (periplasm), no gene assigned.
- 1-hexadec-9-enoyl-sn-glycerol 3-phosphate + H2O -> Glycerol 3-phosphate + H+ + Hexadecenoate (n-C16:1) in the periplasm. Lysophospholipase L1 (2-acylglycerophosphotidate, n-C16:1) (periplasm), encoded by EL199_RS09880.
- 2 Phosphatidylglycerol (dioctadecanoyl, n-C18:0) <-> Cardiolipin (tetraoctadecanoyl, n-C18:0) + Glycerol in the periplasm. Cardiolipin synthase (periplasmic, n-C18:0), encoded by cls.
- Cardiolipin (tetraoctadecanoyl, n-C18:0) + H2O -> H+ + 1,2-dioctadecanoyl-sn-glycerol 3-phosphate + Phosphatidylglycerol (dioctadecanoyl, n-C18:0) in the periplasm. Cardiolipin hydrolase (periplasm, n-C18:0), no gene assigned.
- H2O + 1,2-dioctadecanoyl-sn-glycerol 3-phosphate -> 1-octadecanoyl-sn-glycerol 3-phosphate + H+ + Octadecanoate (n-C18:0) in the periplasm. Phospholipase A2 (phosphatidate, n-C18:0) (periplasm) (EC 3.1.1.4), no gene assigned.
- 1-octadecanoyl-sn-glycerol 3-phosphate + H2O -> Glycerol 3-phosphate + H+ + Octadecanoate (n-C18:0) in the periplasm. Lysophospholipase L1 (2-acylglycerophosphotidate, n-C18:0) (periplasm) (EC 3.1.1.5), encoded by EL199_RS09880.
- 2 Phosphatidylglycerol (dioctadec-11-enoyl, n-C18:1) <-> Cardiolipin (tetraoctadec-11-enoyl, n-C18:1) + Glycerol in the periplasm. Cardiolipin synthase (periplasmic, n-C18:1), encoded by cls.
- Cardiolipin (tetraoctadec-11-enoyl, n-C18:1) + H2O -> H+ + 1,2-dioctadec-11-enoyl-sn-glycerol 3-phosphate + Phosphatidylglycerol (dioctadec-11-enoyl, n-C18:1) in the periplasm. Cardiolipin hydrolase (periplasm, n-C18:1), no gene assigned.
- H2O + 1,2-dioctadec-11-enoyl-sn-glycerol 3-phosphate -> 1,2-Diacyl-sn-glycerol (dioctadec-11-enoyl, n-C18:1) + Phosphate in the periplasm. Phosphatidate phosphatase (periplasmic, n-C18:1), encoded by EL199_RS08960.
- H2O + 1,2-dioctadec-11-enoyl-sn-glycerol 3-phosphate -> 1-octadec-11-enoyl-sn-glycerol 3-phosphate + H+ + Octadecenoate (n-C18:1) in the periplasm. Phospholipase A2 (phosphatidate, n-C18:1) (periplasm), no gene assigned.
- 1-octadec-11-enoyl-sn-glycerol 3-phosphate + H2O -> Glycerol 3-phosphate + H+ + Octadecenoate (n-C18:1) in the periplasm. Lysophospholipase L1 (2-acylglycerophosphotidate, n-C18:1) (periplasm), encoded by EL199_RS09880.
- H2O + Phosphatidylglycerophosphate (ditetradecanoyl, n-C14:0) -> Phosphatidylglycerol (ditetradecanoyl, n-C14:0) + Phosphate in the periplasm. Phosphatidylglycerol phosphate phosphatase (periplasm, n-C14:0), encoded by EL199_RS07215 or EL199_RS08960.
- H2O + Phosphatidylglycerophosphate (ditetradec-7-enoyl, n-C14:1) -> Phosphatidylglycerol (ditetradec-7-enoyl, n-C14:1) + Phosphate in the periplasm. Phosphatidylglycerol phosphate phosphatase (periplasm, n-C14:1), encoded by EL199_RS07215 or EL199_RS08960.
- H2O + Phosphatidylglycerophosphate (dihexadecanoyl, n-C16:0) -> Phosphatidylglycerol (dihexadecanoyl, n-C16:0) + Phosphate in the periplasm. Phosphatidylglycerol phosphate phosphatase (periplasm, n-C16:0) (EC 3.1.3.27), encoded by EL199_RS07215 or EL199_RS08960.
- H2O + Phosphatidylglycerophosphate (dihexadec-9-enoyl, n-C16:1) -> Phosphatidylglycerol (dihexadec-9-enoyl, n-C16:1) + Phosphate in the periplasm. Phosphatidylglycerol phosphate phosphatase (periplasm, n-C16:1) (EC 3.1.3.27), encoded by EL199_RS07215 or EL199_RS08960.
- H2O + Phosphatidylglycerophosphate (dioctadecanoyl, n-C18:0) -> Phosphatidylglycerol (dioctadecanoyl, n-C18:0) + Phosphate in the periplasm. Phosphatidylglycerol phosphate phosphatase (periplasm, n-C18:0) (EC 3.1.3.27), encoded by EL199_RS07215 or EL199_RS08960.
- H2O + Phosphatidylglycerophosphate (dioctadec-11-enoyl, n-C18:1) -> Phosphatidylglycerol (dioctadec-11-enoyl, n-C18:1) + Phosphate in the periplasm. Phosphatidylglycerol phosphate phosphatase (periplasm, n-C18:1) (EC 3.1.3.27), encoded by EL199_RS07215 or EL199_RS08960.
- H2O + Phosphatidylethanolamine (didodecanoyl, n-C12:0) -> 1-Acyl-sn-glycero-3-phosphoethanolamine (n-C12:0) + Dodecanoate (n-C12:0) + H+ in the periplasm. Phospholipase A2 (phosphatidylethanolamine, n-C12:0) (periplasm), no gene assigned.
- 1-Acyl-sn-glycero-3-phosphoethanolamine (n-C12:0) + H2O -> Dodecanoate (n-C12:0) + Sn-Glycero-3-phosphoethanolamine + H+ in the periplasm. Lysophospholipase L1 (2-acylglycerophosphoethanolamine, n-C12:0) (periplasm), encoded by EL199_RS09880.
- H2O + Phosphatidylethanolamine (ditetradecanoyl, n-C14:0) -> 1-Acyl-sn-glycero-3-phosphoethanolamine (n-C14:0) + H+ + Tetradecanoate (n-C14:0) in the periplasm. Phospholipase A2 (phosphatidylethanolamine, n-C14:0) (periplasm), no gene assigned.
- 1-Acyl-sn-glycero-3-phosphoethanolamine (n-C14:0) + H2O -> Sn-Glycero-3-phosphoethanolamine + H+ + Tetradecanoate (n-C14:0) in the periplasm. Lysophospholipase L1 (2-acylglycerophosphoethanolamine, n-C14:0) (periplasm), encoded by EL199_RS09880.
- H2O + Phosphatidylethanolamine (ditetradec-7-enoyl, n-C14:1) -> 1-Acyl-sn-glycero-3-phosphoethanolamine (n-C14:1) + H+ + Tetradecenoate (n-C14:1) in the periplasm. Phospholipase A2 (phosphatidylethanolamine, n-C14:1) (periplasm), no gene assigned.
- 1-Acyl-sn-glycero-3-phosphoethanolamine (n-C14:1) + H2O -> Sn-Glycero-3-phosphoethanolamine + H+ + Tetradecenoate (n-C14:1) in the periplasm. Lysophospholipase L1 (2-acylglycerophosphoethanolamine, n-C14:1) (periplasm), encoded by EL199_RS09880.
- H2O + Phosphatidylethanolamine (dihexadecanoyl, n-C16:0) -> 1-Acyl-sn-glycero-3-phosphoethanolamine (n-C16:0) + H+ + Hexadecanoate (n-C16:0) in the periplasm. Phospholipase A2 (phosphatidylethanolamine, n-C16:0) (periplasm), no gene assigned.
- 1-Acyl-sn-glycero-3-phosphoethanolamine (n-C16:0) + H2O -> Sn-Glycero-3-phosphoethanolamine + H+ + Hexadecanoate (n-C16:0) in the periplasm. Lysophospholipase L1 (2-acylglycerophosphoethanolamine, n-C16:0) (periplasm), encoded by EL199_RS09880.
- H2O + Phosphatidylethanolamine (dioctadecanoyl, n-C18:0) -> 1-Acyl-sn-glycero-3-phosphoethanolamine (n-C18:0) + H+ + Octadecanoate (n-C18:0) in the periplasm. Phospholipase A2 (phosphatidylethanolamine, n-C18:0) (periplasm), no gene assigned.
- 1-Acyl-sn-glycero-3-phosphoethanolamine (n-C18:0) + H2O -> Sn-Glycero-3-phosphoethanolamine + H+ + Octadecanoate (n-C18:0) in the periplasm. Lysophospholipase L1 (2-acylglycerophosphoethanolamine, n-C18:0) (periplasm), encoded by EL199_RS09880.

Genes: EL199_RS02365, EL199_RS00150, plsX, acpP, EL199_RS04725, plsY, cls, EL199_RS10890, EL199_RS00155, EL199_RS07250, EL199_RS10980, EL199_RS09880, EL199_RS08960, EL199_RS07215, pgsA, asd, pssA